# Photosynthesis - Synechococcus sp. KORDI-49
KEGG pathway synr00195
Organism: Synechococcus sp. KORDI-49 (Prokaryotes > Bacteria > Cyanobacteriota > Synechococcus)
Derived from the reference map by orthology, which does not show that the pathway is active here.
Class: Metabolism > Energy metabolism

## Reactions
Plastoquinol + Oxidized plastocyanin => Plastoquinone + Reduced plastocyanin. Plastoquinol + 2 Oxidized plastocyanin + 2 H+ <=> Plastoquinone + 2 Reduced plastocyanin + 4 H+ (R03817, EC 7.1.1.6). Catalysed by cytochrome b6-f complex iron-sulfur subunit: KR49_12220.
Plastoquinone + H2O => Plastoquinol + Oxygen. 2 H2O + 2 Plastoquinone + 4 hn <=> Oxygen + 2 Plastoquinol (R09503, EC 1.10.3.9). Catalysed by photosystem II P680 reaction center D1 protein: KR49_00640, KR49_10540, KR49_11675; photosystem II P680 reaction center D2 protein: KR49_05180, KR49_07460.
Reduced plastocyanin + Oxidized ferredoxin => Oxidized plastocyanin + Reduced ferredoxin. Reduced plastocyanin + Oxidized ferredoxin + hn <=> Oxidized plastocyanin + Reduced ferredoxin (R09542, EC 1.97.1.12). Catalysed by photosystem I P700 chlorophyll a apoprotein A1: psaA (KR49_10720); photosystem I P700 chlorophyll a apoprotein A2: psaB (KR49_10725); photosystem I iron-sulfur center: KR49_09650.

## Other genes on the map
KR49_11395: Photosystem II CP47 chlorophyll apoprotein [K02704]
KR49_05185: Photosystem II reaction center protein [K02705]
psbE (KR49_09970): cytochrome b559 subunit alpha [K02707]
psbF (KR49_09965): cytochrome b559 subunit beta [K02708]
psbH (KR49_10290): photosystem II reaction center protein H [K02709]
psbI (KR49_10275): photosystem II reaction center I protein I [K02710]
KR49_09955: Photosystem II reaction center protein J [K02711]
KR49_10150: hypothetical protein [K02712]
psbL (KR49_09960): photosystem II reaction center L [K02713]
psbM (KR49_11405): photosystem II reaction center protein M [K02714]
KR49_10485: Photosystem II manganese-stabilizing polypeptide [K02716]
KR49_03645: photosystem II oxygen evolving complex protein PsbP [K02717]
KR49_11390: hypothetical protein [K02718]
psbU (KR49_07240): photosystem II complex extrinsic protein precursor U [K02719]
psbV (KR49_06065): cytochrome C550 [K02720]
KR49_06795: Photosystem II reaction center X protein [K02722]
KR49_03800: Photosystem II protein Y [K02723]
KR49_09315: Photosystem II reaction center protein Z [K02724]
KR49_12570: photosystem II reaction center Psb27 protein [K08902]
KR49_02965: photosystem II reaction center protein Psb28 [K08903]
KR49_11070: Photosystem I reaction center subunit II [K02692]
KR49_11520: photosystem I reaction center subunit IV [K02693]
KR49_12250: Photosystem I reaction center subunit III [K02694]
KR49_10755: Photosystem I reaction center subunit VIII [K02696]
KR49_12245: hypothetical protein [K02697]
KR49_01855: Photosystem I reaction center subunit PsaK [K02698]
KR49_10750: phosphorylase [K02699]
KR49_12795: Photosystem I reaction center subunit XII [K02700]
KR49_12215: cytochrome F [K02634]
KR49_11475: cytochrome B6 [K02635]
KR49_11480: cytochrome B6 [K02637]
petM (KR49_05150): cytochrome B6 [K02643]
petN (KR49_01775): cytochrome B6 [K03689]
KR49_00505: hypothetical protein [K02638]
KR49_01485: ferredoxin [K02639]
KR49_01945: ferredoxin [K02639]
KR49_06075: ferredoxin [K02639]
KR49_06255: ferredoxin [K02639]
KR49_04755: ferredoxin--NADP reductase [K02641; EC 1.18.1.2]
KR49_00410: hypothetical protein [K08906]
KR49_00500: hypothetical protein [K08906]
KR49_06190: F0F1 ATP synthase subunit epsilon [K02114]
KR49_06185: F0F1 ATP synthase subunit beta [K02112; EC 7.1.2.2, 7.2.2.1]
KR49_06265: F0F1 ATP synthase subunit gamma [K02115]
KR49_06270: F0F1 ATP synthase subunit alpha [K02111; EC 7.1.2.2, 7.2.2.1]
KR49_06275: F0F1 ATP synthase subunit delta [K02113]
KR49_06280: F0F1 ATP synthase subunit B [K02109]
KR49_06285: F0F1 ATP synthase subunit B' [K02109]
KR49_06290: F0F1 ATP synthase subunit C [K02110]
KR49_06295: F0F1 ATP synthase subunit A [K02108]

## Modules complete in this genome
F-type ATPase, prokaryotes and chloroplasts (M00157)
Photosystem II (M00161)
Photosystem I (M00163)
